Transport, Inner Membrane in an organism or community that the file does not name (part 1 of 2)
Subsystem of lane121s003978_shovill (franciscozorrilla/soil_auxo), a genome-scale metabolic model of an organism or community that the file does not name. It holds 145 reactions and 90 genes.
The model file names no subsystems; reactions are grouped by the subsystem or pathway that their identifiers have in BiGG, VMH, KEGG or MetaCyc, so a group may be only a fragment of its pathway.

- 1,2-Diacyl-sn-glycerol (ditetradecanoyl, n-C14:0) [periplasm] => 1,2-Diacyl-sn-glycerol (ditetradecanoyl, n-C14:0) [cytosol]. 1,2 diacylglycerol transport via flipping (periplasm to cytoplasm, n-C14:0), no gene assigned. MetaNetX MNXR94676.
- 1,2-Diacyl-sn-glycerol (ditetradec-7-enoyl, n-C14:1) [periplasm] => 1,2-Diacyl-sn-glycerol (ditetradec-7-enoyl, n-C14:1) [cytosol]. 1,2 diacylglycerol transport via flipping (periplasm to cytoplasm, n-C14:1), no gene assigned. MetaNetX MNXR94677.
- 1,2-Diacyl-sn-glycerol (dioctadecanoyl, n-C18:0) [periplasm] => 1,2-Diacyl-sn-glycerol (dioctadecanoyl, n-C18:0) [cytosol]. 1,2 diacylglycerol transport via flipping (periplasm to cytoplasm, n-C18:0), no gene assigned. MetaNetX MNXR94680.
- 1,2-Diacyl-sn-glycerol (dioctadec-11-enoyl, n-C18:1) [periplasm] => 1,2-Diacyl-sn-glycerol (dioctadec-11-enoyl, n-C18:1) [cytosol]. 1,2 diacylglycerol transport via flipping (periplasm to cytoplasm, n-C18:1), no gene assigned. MetaNetX MNXR94681.
- 1,4-alpha-D-glucan [periplasm] + ATP [cytosol] + H2O [cytosol] => 1,4-alpha-D-glucan [cytosol] + ADP [cytosol] + H+ [cytosol] + Phosphate [cytosol]. 1,4-alpha-D-glucan transport via ABC system (periplasm), encoded by contig00002_285 or contig00009_82. MetaNetX MNXR94693.
- 2,5-diketo-D-gluconate [periplasm] + H+ [periplasm] => 2,5-diketo-D-gluconate [cytosol] + H+ [cytosol]. 2 5 diketo D gluconate transport via proton symport  reversible  periplasm, no gene assigned.
- 2-dodecanoyl-sn-glycerol 3-phosphate [periplasm] => 2-dodecanoyl-sn-glycerol 3-phosphate [cytosol]. 2-Acyl-sn-glycero-3-phosphatidate (n-C12:0) transporter via facilitated diffusion (periplasm), encoded by contig00017_38. MetaNetX MNXR94743.
- 2-hexadec-9-enoyl-sn-glycerol 3-phosphate [periplasm] => 2-hexadec-9-enoyl-sn-glycerol 3-phosphate [cytosol]. 2-Acyl-sn-glycero-3-phosphatidate (n-C16:1) transporter via facilitated diffusion (periplasm), encoded by contig00017_38. MetaNetX MNXR94747.
- 2-Acyl-sn-glycero-3-phosphoethanolamine (n-C12:0) [periplasm] => 2-Acyl-sn-glycero-3-phosphoethanolamine (n-C12:0) [cytosol]. 2-Acyl-sn-glycero-3-phosphoethanolamine (n-C12:0) transporter via facilitated diffusion (periplasm), encoded by contig00017_38. MetaNetX MNXR94750.
- 2-Acyl-sn-glycero-3-phosphoethanolamine (n-C14:0) [periplasm] => 2-Acyl-sn-glycero-3-phosphoethanolamine (n-C14:0) [cytosol]. 2-Acyl-sn-glycero-3-phosphoethanolamine (n-C14:0) transporter via facilitated diffusion (periplasm), encoded by contig00017_38. MetaNetX MNXR94751.
- 2-Acyl-sn-glycero-3-phosphoethanolamine (n-C14:1) [periplasm] => 2-Acyl-sn-glycero-3-phosphoethanolamine (n-C14:1) [cytosol]. 2-Acyl-sn-glycero-3-phosphoethanolamine (n-C14:1) transporter via facilitated diffusion (periplasm), encoded by contig00017_38. MetaNetX MNXR94752.
- 2-Acyl-sn-glycero-3-phosphoethanolamine (n-C16:0) [periplasm] => 2-Acyl-sn-glycero-3-phosphoethanolamine (n-C16:0) [cytosol]. 2-Acyl-sn-glycero-3-phosphoethanolamine (n-C16:0) transporter via facilitated diffusion (periplasm), encoded by contig00017_38. MetaNetX MNXR94753.
- 2-Acyl-sn-glycero-3-phosphoethanolamine (n-C16:1) [periplasm] => 2-Acyl-sn-glycero-3-phosphoethanolamine (n-C16:1) [cytosol]. 2-Acyl-sn-glycero-3-phosphoethanolamine (n-C16:1) transporter via facilitated diffusion (periplasm), encoded by contig00017_38. MetaNetX MNXR94754.
- 2-Acyl-sn-glycero-3-phosphoethanolamine (n-C18:0) [periplasm] => 2-Acyl-sn-glycero-3-phosphoethanolamine (n-C18:0) [cytosol]. 2-Acyl-sn-glycero-3-phosphoethanolamine (n-C18:0) transporter via facilitated diffusion (periplasm), encoded by contig00017_38. MetaNetX MNXR94755.
- 2-Acyl-sn-glycero-3-phosphoethanolamine (n-C18:1) [periplasm] => 2-Acyl-sn-glycero-3-phosphoethanolamine (n-C18:1) [cytosol]. 2-Acyl-sn-glycero-3-phosphoethanolamine (n-C18:1) transporter via facilitated diffusion (periplasm), encoded by contig00017_38. MetaNetX MNXR94756.
- 2-Acyl-sn-glycero-3-phosphoglycerol (n-C12:0) [periplasm] => 2-Acyl-sn-glycero-3-phosphoglycerol (n-C12:0) [cytosol]. 2-Acyl-sn-glycero-3-phosphoglycerol (n-C12:0) transporter via facilitated diffusion (periplasm), encoded by contig00017_38. MetaNetX MNXR94764.
- 2-Acyl-sn-glycero-3-phosphoglycerol (n-C14:0) [periplasm] => 2-Acyl-sn-glycero-3-phosphoglycerol (n-C14:0) [cytosol]. 2-Acyl-sn-glycero-3-phosphoglycerol (n-C14:0) transporter via facilitated diffusion (periplasm), encoded by contig00017_38. MetaNetX MNXR94765.
- 2-Acyl-sn-glycero-3-phosphoglycerol (n-C14:1) [periplasm] => 2-Acyl-sn-glycero-3-phosphoglycerol (n-C14:1) [cytosol]. 2-Acyl-sn-glycero-3-phosphoglycerol (n-C14:1) transporter via facilitated diffusion (periplasm), encoded by contig00017_38. MetaNetX MNXR94766.
- 2-Acyl-sn-glycero-3-phosphoglycerol (n-C16:0) [periplasm] => 2-Acyl-sn-glycero-3-phosphoglycerol (n-C16:0) [cytosol]. 2-Acyl-sn-glycero-3-phosphoglycerol (n-C16:0) transporter via facilitated diffusion (periplasm), encoded by contig00017_38. MetaNetX MNXR94767.
- 2-Acyl-sn-glycero-3-phosphoglycerol (n-C16:1) [periplasm] => 2-Acyl-sn-glycero-3-phosphoglycerol (n-C16:1) [cytosol]. 2-Acyl-sn-glycero-3-phosphoglycerol (n-C16:1) transporter via facilitated diffusion (periplasm), encoded by contig00017_38. MetaNetX MNXR94768.
- 2-Acyl-sn-glycero-3-phosphoglycerol (n-C18:1) [periplasm] => 2-Acyl-sn-glycero-3-phosphoglycerol (n-C18:1) [cytosol]. 2-Acyl-sn-glycero-3-phosphoglycerol (n-C18:1) transporter via facilitated diffusion (periplasm), encoded by contig00017_38. MetaNetX MNXR94770.
- N-Acetyl-D-glucosamine [periplasm] + Phosphoenolpyruvate [cytosol] => N-Acetyl-D-glucosamine 6-phosphate [cytosol] + Pyruvate [cytosol]. N-Acetyl-D-glucosamine transport via PEP:Pyr PTS  (periplasm), encoded by contig00008_102. MetaNetX MNXR95253.
- Acetate [periplasm] + H+ [periplasm] => Acetate [cytosol] + H+ [cytosol]. Acetate reversible transport via proton symport (periplasm), no gene assigned. MetaNetX MNXR95429.
- Adenosine [periplasm] + H+ [periplasm] => Adenosine [cytosol] + H+ [cytosol]. Adenosine transport in via proton symport (periplasm), encoded by contig00011_38 or contig00011_39. Rhea 29987, 29988; MetaNetX MNXR95461.
- D-Alanyl-D-alanine [periplasm] + ATP [cytosol] + H2O [cytosol] => ADP [cytosol] + D-Alanyl-D-alanine [cytosol] + H+ [cytosol] + Phosphate [cytosol]. D-alanyl-D-alanine (DalaDala) transport via ABC system (periplasm), encoded by (contig00002_295 and contig00006_263) or (contig00003_34 and contig00006_263) or (contig00014_118 and contig00021_27) or (contig00003_33 and contig00003_34 and contig00021_27) or (contig00003_34 and contig00021_27 and contig00021_61). MetaNetX MNXR95677.
- L-Arginine [periplasm] + ATP [cytosol] + H2O [cytosol] => ADP [cytosol] + L-Arginine [cytosol] + H+ [cytosol] + Phosphate [cytosol]. L-arginine transport via ABC system (periplasm) (EC 3.6.3.21), encoded by contig00008_107. Rhea 29879, 29880; MetaNetX MNXR95952.
- L-Aspartate [periplasm] + ATP [cytosol] + H2O [cytosol] => ADP [cytosol] + L-Aspartate [cytosol] + H+ [cytosol] + Phosphate [cytosol]. L-aspartate transport via ABC system (periplasm) (EC 3.6.3.21), encoded by contig00014_28. Rhea 29039, 29040; MetaNetX MNXR96103.
- L-Aspartate [periplasm] + Succinate [cytosol] <=> L-Aspartate [cytosol] + Succinate [periplasm]. Succinate:aspartate antiporter (periplasm), encoded by contig00008_96. Rhea 29343, 29344; MetaNetX MNXR104611.
- 3 H+ [periplasm] + Succinate [periplasm] => 3 H+ [cytosol] + Succinate [cytosol]. Succintate transport via proton symport (3 H) (periplasm), encoded by contig00008_96. MetaNetX MNXR104621.
- Fumarate [periplasm] + Succinate [cytosol] <=> Fumarate [cytosol] + Succinate [periplasm]. Succinate:fumarate antiporter (periplasm), encoded by contig00008_96. Rhea 29323, 29324; MetaNetX MNXR104633.
- L-Malate [periplasm] + Succinate [cytosol] <=> L-Malate [cytosol] + Succinate [periplasm]. Succinate:malate antiporter (periplasm), encoded by contig00008_96. Rhea 29327, 29328; MetaNetX MNXR97456.
- Succinate [cytosol] + D-tartrate [periplasm] <=> Succinate [periplasm] + D-tartrate [cytosol]. Succinate:D-tartrate antiporter (periplasm), encoded by contig00008_96. Rhea 34763, 34764; MetaNetX MNXR104642.
- L-Aspartate [periplasm] + 3 H+ [periplasm] => L-Aspartate [cytosol] + 3 H+ [cytosol]. L-asparate transport via proton symport (3 H) (periplasm), encoded by contig00008_96. MetaNetX MNXR96105.
- L-Aspartate [periplasm] + H+ [periplasm] => L-Aspartate [cytosol] + H+ [cytosol]. L-aspartate transport in via proton symport (periplasm), encoded by contig00024_42. MetaNetX MNXR96106.
- Beta-Alanine [periplasm] + H+ [periplasm] => Beta-Alanine [cytosol] + H+ [cytosol]. Beta-alanine transport in via proton symport (periplasm), encoded by contig00001_94. Rhea 29459, 29460; MetaNetX MNXR96212.
- ATP [cytosol] + Butanesulfonate [periplasm] + H2O [cytosol] => ADP [cytosol] + Butanesulfonate [cytosol] + H+ [cytosol] + Phosphate [cytosol]. Butanesulfonate transport via ABC system (periplasm), encoded by contig00014_7 or contig00016_17 or contig00016_18 or (contig00008_90 and contig00016_18) or (contig00008_93 and contig00016_17). MetaNetX MNXR96350.
- Butyrate (n-C4:0) [periplasm] + H+ [periplasm] => Butyrate (n-C4:0) [cytosol] + H+ [cytosol]. Butyrate transport via proton symport, reversible (periplasm), encoded by contig00012_12. MetaNetX MNXR96353.
- Benzoate [periplasm] + H+ [periplasm] => Benzoate [cytosol] + H+ [cytosol]. Benzoate transport in via proton symport (periplasm), no gene assigned. MetaNetX MNXR96371.
- Cadmium [cytosol] + H+ [periplasm] + Potassium [periplasm] => Cadmium [periplasm] + H+ [cytosol] + Potassium [cytosol]. Cadmium (Cd+2) transport out via proton antiport (periplasm), encoded by contig00005_128 or contig00010_2 or (contig00005_128 and contig00033_8) or (contig00010_2 and contig00033_8). MetaNetX MNXR96498.
- Cellobiose [extracellular space] + Phosphoenolpyruvate [cytosol] => 6-Phospho-beta-D-glucosyl-(1,4)-D-glucose [cytosol] + Pyruvate [cytosol]. Cellobiose transport via PEPPyr PTS, encoded by (contig00001_686 and contig00001_687 and contig00011_161) or (contig00001_686 and contig00001_687 and contig00007_55 and contig00007_58) or (contig00001_686 and contig00001_687 and contig00011_160 and contig00011_161 and contig00011_162). MetaNetX MNXR96586.
- ATP [cytosol] + Cys Gly [periplasm] + H2O [cytosol] => ADP [cytosol] + Cys Gly [cytosol] + H+ [cytosol] + Phosphate [cytosol]. L-Cysteinylglycine (Cys-Gly) transport via ABC system (periplasm), encoded by (contig00014_118 and contig00021_27) or (contig00003_33 and contig00003_34 and contig00021_27) or (contig00003_34 and contig00021_27 and contig00021_61). MetaNetX MNXR96656.
- CO2 [periplasm] <=> CO2 [cytosol]. CO2 transporter via diffusion (periplasm), spontaneous (no gene). MetaNetX MNXR96810.
- Co2+ [cytosol] + H+ [periplasm] + Potassium [periplasm] => Co2+ [periplasm] + H+ [cytosol] + Potassium [cytosol]. Cobalt transport out via proton antiporter (periplasm), encoded by contig00005_128 or contig00010_2 or (contig00005_128 and contig00033_8) or (contig00010_2 and contig00033_8). MetaNetX MNXR96822.
- ATP [cytosol] + Copper [periplasm] + H2O [cytosol] => ADP [cytosol] + Copper [cytosol] + H+ [cytosol] + Phosphate [cytosol]. Copper transport via ABC system (periplasm) (EC 3.6.3.4), encoded by contig00009_51. Rhea 10376, 10377; MetaNetX MNXR96952.
- ATP [cytosol] + L-Cysteine [cytosol] + H2O [cytosol] => ADP [cytosol] + L-Cysteine [periplasm] + H+ [cytosol] + Phosphate [cytosol]. L-cysteine export via ABC system (cytoplasm to periplasm) (EC 3.6.3.21), encoded by contig00009_138 and contig00009_139. Rhea 29783, 29784; MetaNetX MNXR97026.
- L-Cysteine [cytosol] => L-Cysteine [periplasm]. L-cysteine export via facilitated transport, encoded by contig00002_383 or contig00002_411 or contig00007_37. Rhea 29655, 29656; MetaNetX MNXR97029.
- Cytidine [periplasm] + H+ [periplasm] => Cytidine [cytosol] + H+ [cytosol]. Cytidine transport in via proton symport (periplasm), encoded by contig00011_39. Rhea 29983, 29984; MetaNetX MNXR97044.
- Deoxyadenosine [periplasm] + H+ [periplasm] => Deoxyadenosine [cytosol] + H+ [cytosol]. Deoxyadenosine transport in via proton symport (periplasm), encoded by contig00011_38 or contig00011_39. Rhea 29979, 29980; MetaNetX MNXR97080.
- D-Alanine [periplasm] + H+ [periplasm] => D-Alanine [cytosol] + H+ [cytosol]. D-alanine transport in via proton symport (periplasm), encoded by contig00001_94. Rhea 28903, 28904; MetaNetX MNXR97135.
- Deoxycytidine [periplasm] + H+ [periplasm] => Deoxycytidine [cytosol] + H+ [cytosol]. Deoxycytidine transport in via proton symport (periplasm), encoded by contig00011_38 or contig00011_39. Rhea 29975, 29976; MetaNetX MNXR97209.
- H+ [periplasm] + D-Serine [periplasm] => H+ [cytosol] + D-Serine [cytosol]. D-serine transport in via proton symport (periplasm), encoded by contig00001_94. MetaNetX MNXR97798.
- Deoxyuridine [periplasm] + H+ [periplasm] => Deoxyuridine [cytosol] + H+ [cytosol]. Deoxyuridine transport in via proton symport (periplasm), encoded by contig00011_38 or contig00011_39. Rhea 29967, 29968; MetaNetX MNXR97820.
- H+ [periplasm] + D-Lactate [periplasm] => H+ [cytosol] + D-Lactate [cytosol]. D-lactate transport via proton symport (periplasm), encoded by contig00011_178. MetaNetX MNXR97838.
- ATP [cytosol] + Ethanesulfonate [periplasm] + H2O [cytosol] => ADP [cytosol] + Ethanesulfonate [cytosol] + H+ [cytosol] + Phosphate [cytosol]. Ethanesulfonate transport via ABC system (periplasm), encoded by contig00014_7 or contig00016_17 or contig00016_18 or (contig00008_90 and contig00016_18). MetaNetX MNXR97977.
- Ethanol [periplasm] <=> Ethanol [cytosol]. Ethanol reversible transport via diffusion (periplasm), spontaneous (no gene). Rhea 35267, 35268; MetaNetX MNXR97980.
- 3-Methylbutanoic acid [periplasm] + ATP [cytosol] + CoA [cytosol] + H+ [periplasm] => AMP [cytosol] + H+ [cytosol] + Isovaleryl-CoA [cytosol] + Diphosphate [cytosol]. Fatty-acid--CoA ligase (isovalerate transport via vectoral Co-A coupling), no gene assigned. MetaNetX MNXR99202.
- Fe2+ [cytosol] + H+ [periplasm] + Potassium [periplasm] => Fe2+ [periplasm] + H+ [cytosol] + Potassium [cytosol]. Iron(II) transport out via antiport (periplasm), encoded by contig00005_128 or contig00010_2 or (contig00005_128 and contig00033_8) or (contig00010_2 and contig00033_8). MetaNetX MNXR99507.
- Fumarate [periplasm] + 3 H+ [periplasm] => Fumarate [cytosol] + 3 H+ [cytosol]. Fumarate transport via proton symport (3 H) (periplasm), encoded by contig00008_96. MetaNetX MNXR99712.
- ATP [cytosol] + Sn-Glycero-3-phosphocholine [periplasm] + H2O [cytosol] => ADP [cytosol] + Sn-Glycero-3-phosphocholine [cytosol] + H+ [cytosol] + Phosphate [cytosol]. Sn-glycerol-3-phosphocholine transport via ABC system (periplasm), encoded by contig00009_81 or (contig00005_12 and contig00009_81) or (contig00007_114 and contig00009_81). MetaNetX MNXR99873.
- ATP [cytosol] + Glycerophosphoglycerol [periplasm] + H2O [cytosol] => ADP [cytosol] + Glycerophosphoglycerol [cytosol] + H+ [cytosol] + Phosphate [cytosol]. Sn-glycerol-3-phosphoglycerol transport via ABC system (periplasm), encoded by contig00009_81 or (contig00005_12 and contig00009_81) or (contig00007_114 and contig00009_81). MetaNetX MNXR99885.
- ATP [cytosol] + D-Galactose [periplasm] + H2O [cytosol] => ADP [cytosol] + D-Galactose [cytosol] + H+ [cytosol] + Phosphate [cytosol]. D-galactose transport via ABC system (periplasm) (EC 3.6.3.17), encoded by contig00001_422 or contig00001_423 or (contig00001_422 and contig00007_137). MetaNetX MNXR100023.
- ATP [cytosol] + D-Glucose [periplasm] + H2O [cytosol] => ADP [cytosol] + D-Glucose [cytosol] + H+ [cytosol] + Phosphate [cytosol]. D-glucose transport via ABC system (periplasm) (EC 3.6.3.17), encoded by contig00001_423. MetaNetX MNXR100236.
- D-Glucose [periplasm] + Phosphoenolpyruvate [cytosol] => D-Glucose 6-phosphate [cytosol] + Pyruvate [cytosol]. D-glucose transport via PEP:Pyr PTS (periplasm), encoded by contig00008_102 or (contig00028_39 and contig00028_41). MetaNetX MNXR100237.
- ATP [cytosol] + L-Glutamate [periplasm] + H2O [cytosol] => ADP [cytosol] + L-Glutamate [cytosol] + H+ [cytosol] + Phosphate [cytosol]. L-glutamate transport via ABC system (periplasm) (EC 3.6.3.21), encoded by contig00014_28. Rhea 29035, 29036; MetaNetX MNXR100299.
- L-Glutamate [periplasm] + H+ [periplasm] => L-Glutamate [cytosol] + H+ [cytosol]. L-glutamate transport via proton symport, reversible (periplasm), encoded by contig00024_42. MetaNetX MNXR100300.
- Glycolate [periplasm] + H+ [periplasm] => Glycolate [cytosol] + H+ [cytosol]. Glycolate transport via proton symport, reversible (periplasm), encoded by contig00011_178. Rhea 29411, 29412; MetaNetX MNXR100334.
- Glycerol [cytosol] <=> Glycerol [periplasm]. Glycerol transport via channel (periplasm), spontaneous (no gene). Rhea 29675, 29676; MetaNetX MNXR100343.
- Glycine [periplasm] + H+ [periplasm] => Glycine [cytosol] + H+ [cytosol]. Glycine transport in via proton symport (periplasm), encoded by contig00001_94. Rhea 28899, 28900; MetaNetX MNXR100368.
- Guanine [periplasm] + H+ [periplasm] => Guanine [cytosol] + H+ [cytosol]. Guanine transport in via proton symport (periplasm), encoded by contig00001_723. MetaNetX MNXR100466.
- H2O [periplasm] <=> H2O [cytosol]. H2O transport via diffusion (periplasm), encoded by contig00005_65 (can also be spontaneous). Rhea 29667, 29668; MetaNetX MNXR98641.
- H+ [periplasm] + Hexanoate (n-C6:0) [periplasm] => H+ [cytosol] + Hexanoate (n-C6:0) [cytosol]. Hexanoate transport via proton symport, reversible (periplasm), encoded by contig00012_12. MetaNetX MNXR100622.
- H+ [periplasm] + Hypoxanthine [periplasm] => H+ [cytosol] + Hypoxanthine [cytosol]. Hypoxanthine transport in via proton symport (periplasm), encoded by contig00001_723. MetaNetX MNXR100748.
- ATP [cytosol] + H2O [cytosol] + L-Isoleucine [periplasm] => ADP [cytosol] + H+ [cytosol] + L-Isoleucine [cytosol] + Phosphate [cytosol]. L-isoleucine transport via ABC system (periplasm), encoded by contig00009_150 or contig00009_152 or (contig00009_150 and contig00009_152) or (contig00009_151 and contig00009_152 and contig00009_153). Rhea 29819, 29820; MetaNetX MNXR100821.
- ATP [cytosol] + H2O [cytosol] + Isethionic acid [periplasm] => ADP [cytosol] + H+ [cytosol] + Isethionic acid [cytosol] + Phosphate [cytosol]. Isethionate transport via ABC system (periplasm), encoded by contig00014_7 or contig00016_17 or contig00016_18 or (contig00008_90 and contig00016_18) or (contig00008_93 and contig00016_17). MetaNetX MNXR100880.
- H+ [periplasm] + Lactose [cytosol] => H+ [cytosol] + Lactose [periplasm]. Lactose transport via proton aniport (periplasm), encoded by contig00011_44. Rhea 28863, 28864; MetaNetX MNXR101026.
- ATP [cytosol] + H2O [cytosol] + L-Leucine [periplasm] => ADP [cytosol] + H+ [cytosol] + L-Leucine [cytosol] + Phosphate [cytosol]. L-leucine transport via ABC system (periplasm), encoded by contig00009_150 or contig00009_152 or (contig00009_150 and contig00009_152) or (contig00009_151 and contig00009_152 and contig00009_153). Rhea 29807, 29808; MetaNetX MNXR101054.
- H+ [periplasm] + L-Lactate [periplasm] => H+ [cytosol] + L-Lactate [cytosol]. L-lactate reversible transport via proton symport (periplasm), encoded by contig00011_178. Rhea 29415, 29416; MetaNetX MNXR101277.